Glycerophospholipid metabolism in Saccharomyces cerevisiae S288C
Subsystem of Model Exported from COBRA Toolbox (hongzhonglu/yeast_GEM_multi_omics_analysis), a genome-scale metabolic model of Saccharomyces cerevisiae S288C. It holds 129 reactions and 20 genes.

reaction | equation | compartment | EC | gene rule | PMID
choline kinase | ATP + choline -> ADP + choline phosphate + H+ | cytoplasm | - | CKI1 | -
ethanolamine kinase | ATP + ethanolamine -> ADP + H+ + O-phosphoethanolamine | cytoplasm | - | EKI1 or CKI1 | -
glycerol-3-phosphate dehydrogenase (fad) | FAD + glycerol 3-phosphate + H+ -> dihydroxyacetone phosphate + FADH2 | cytoplasm | - | GUT2 | -
glycerol-3-phosphate dehydrogenase (NAD) | dihydroxyacetone phosphate + H+ + NADH -> glycerol 3-phosphate + NAD | cytoplasm | - | GPD1 or GPD2 | -
CDP-diacylglycerol synthase (1-16:0, 2-16:1), ER membrane | H+ + phosphatidate (1-16:0, 2-16:1) + CTP <-> diphosphate + CDP-diacylglycerol (1-16:0, 2-16:1) | cytoplasm | - | CDS1 | -
PS synthase (1-16:0, 2-16:1), ER membrane | CDP-diacylglycerol (1-16:0, 2-16:1) + L-serine -> 2 H+ + CMP + phosphatidyl-L-serine (1-16:0, 2-16:1) | cytoplasm | - | CHO1 | -
CDP-diacylglycerol synthase (1-16:1, 2-16:1), ER membrane | H+ + phosphatidate (1-16:1, 2-16:1) + CTP <-> diphosphate + CDP-diacylglycerol (1-16:1, 2-16:1) | cytoplasm | - | CDS1 | -
PS synthase (1-16:1, 2-16:1), ER membrane | CDP-diacylglycerol (1-16:1, 2-16:1) + L-serine -> 2 H+ + CMP + phosphatidyl-L-serine (1-16:1, 2-16:1) | cytoplasm | - | CHO1 | -
CDP-diacylglycerol synthase (1-18:0, 2-16:1), ER membrane | H+ + phosphatidate (1-18:0, 2-16:1) + CTP <-> diphosphate + CDP-diacylglycerol (1-18:0, 2-16:1) | cytoplasm | - | CDS1 | -
PS synthase (1-18:0, 2-16:1), ER membrane | CDP-diacylglycerol (1-18:0, 2-16:1) + L-serine -> 2 H+ + CMP + phosphatidyl-L-serine (1-18:0, 2-16:1) | cytoplasm | - | CHO1 | -
CDP-diacylglycerol synthase (1-18:1, 2-16:1), ER membrane | H+ + phosphatidate (1-18:1, 2-16:1) + CTP <-> diphosphate + CDP-diacylglycerol (1-18:1, 2-16:1) | cytoplasm | - | CDS1 | -
PS synthase (1-18:1, 2-16:1), ER membrane | CDP-diacylglycerol (1-18:1, 2-16:1) + L-serine -> 2 H+ + CMP + phosphatidyl-L-serine (1-18:1, 2-16:1) | cytoplasm | - | CHO1 | -
CDP-diacylglycerol synthase (1-16:0, 2-18:1), ER membrane | H+ + phosphatidate (1-16:0, 2-18:1) + CTP <-> diphosphate + CDP-diacylglycerol (1-16:0, 2-18:1) | cytoplasm | - | CDS1 | -
PS synthase (1-16:0, 2-18:1), ER membrane | CDP-diacylglycerol (1-16:0, 2-18:1) + L-serine -> 2 H+ + CMP + phosphatidyl-L-serine (1-16:0, 2-18:1) | cytoplasm | - | CHO1 | -
CDP-diacylglycerol synthase (1-16:1, 2-18:1), ER membrane | H+ + phosphatidate (1-16:1, 2-18:1) + CTP <-> diphosphate + CDP-diacylglycerol (1-16:1, 2-18:1) | cytoplasm | - | CDS1 | -
PS synthase (1-16:1, 2-18:1), ER membrane | CDP-diacylglycerol (1-16:1, 2-18:1) + L-serine -> 2 H+ + CMP + phosphatidyl-L-serine (1-16:1, 2-18:1) | cytoplasm | - | CHO1 | -
CDP-diacylglycerol synthase (1-18:0, 2-18:1), ER membrane | H+ + phosphatidate (1-18:0, 2-18:1) + CTP <-> diphosphate + CDP-diacylglycerol (1-18:0, 2-18:1) | cytoplasm | - | CDS1 | -
PS synthase (1-18:0, 2-18:1), ER membrane | CDP-diacylglycerol (1-18:0, 2-18:1) + L-serine -> 2 H+ + CMP + phosphatidyl-L-serine (1-18:0, 2-18:1) | cytoplasm | - | CHO1 | -
CDP-diacylglycerol synthase (1-18:1, 2-18:1), ER membrane | H+ + phosphatidate (1-18:1, 2-18:1) + CTP <-> diphosphate + CDP-diacylglycerol (1-18:1, 2-18:1) | cytoplasm | - | CDS1 | -
PS synthase (1-18:1, 2-18:1), ER membrane | CDP-diacylglycerol (1-18:1, 2-18:1) + L-serine -> 2 H+ + CMP + phosphatidyl-L-serine (1-18:1, 2-18:1) | cytoplasm | - | CHO1 | -
CDP-diacylglycerol synthase (1-16:0, 2-16:1), mitochondrial membrane | phosphatidate (1-16:0, 2-16:1) + CTP + H+ <-> diphosphate + CDP-diacylglycerol (1-16:0, 2-16:1) | cytoplasm | - | CDS1 | -
phosphatidylglycerolphosphate synthase (1-16:0, 2-16:1), mitochondrial membrane | CDP-diacylglycerol (1-16:0, 2-16:1) + glycerol 3-phosphate -> CMP + 3-(3-sn-phosphatidyl)-sn-glycerol 1-phosphate (1-16:0, 2-16:1) | cytoplasm | - | PGS1 | -
CDP-diacylglycerol synthase (1-16:1, 2-16:1), mitochondrial membrane | CTP + H+ + phosphatidate (1-16:1, 2-16:1) <-> diphosphate + CDP-diacylglycerol (1-16:1, 2-16:1) | cytoplasm | - | CDS1 | -
phosphatidylglycerolphosphate synthase (1-16:1, 2-16:1), mitochondrial membrane | CDP-diacylglycerol (1-16:1, 2-16:1) + glycerol 3-phosphate -> CMP + 3-(3-sn-phosphatidyl)-sn-glycerol 1-phosphate (1-16:1, 2-16:1) | cytoplasm | - | PGS1 | -
CDP-diacylglycerol synthase (1-18:0, 2-16:1), mitochondrial membrane | CTP + H+ + phosphatidate (1-18:0, 2-16:1) <-> diphosphate + CDP-diacylglycerol (1-18:0, 2-16:1) | cytoplasm | - | CDS1 | -
phosphatidylglycerolphosphate synthase (1-18:0, 2-16:1), mitochondrial membrane | CDP-diacylglycerol (1-18:0, 2-16:1) + glycerol 3-phosphate -> CMP + 3-(3-sn-phosphatidyl)-sn-glycerol 1-phosphate (1-18:0, 2-16:1) | cytoplasm | - | PGS1 | -
CDP-diacylglycerol synthase (1-18:1, 2-16:1), mitochondrial membrane | CTP + H+ + phosphatidate (1-18:1, 2-16:1) <-> diphosphate + CDP-diacylglycerol (1-18:1, 2-16:1) | cytoplasm | - | CDS1 | -
phosphatidylglycerolphosphate synthase (1-18:1, 2-16:1), mitochondrial membrane | CDP-diacylglycerol (1-18:1, 2-16:1) + glycerol 3-phosphate -> CMP + 3-(3-sn-phosphatidyl)-sn-glycerol 1-phosphate (1-18:1, 2-16:1) | cytoplasm | - | PGS1 | -
CDP-diacylglycerol synthase (1-16:0, 2-18:1), mitochondrial membrane | CTP + H+ + phosphatidate (1-16:0, 2-18:1) <-> diphosphate + CDP-diacylglycerol (1-16:0, 2-18:1) | cytoplasm | - | CDS1 | -
phosphatidylglycerolphosphate synthase (1-16:0, 2-18:1), mitochondrial membrane | CDP-diacylglycerol (1-16:0, 2-18:1) + glycerol 3-phosphate -> CMP + 3-(3-sn-phosphatidyl)-sn-glycerol 1-phosphate (1-16:0, 2-18:1) | cytoplasm | - | PGS1 | -
CDP-diacylglycerol synthase (1-16:1, 2-18:1), mitochondrial membrane | CTP + H+ + phosphatidate (1-16:1, 2-18:1) <-> diphosphate + CDP-diacylglycerol (1-16:1, 2-18:1) | cytoplasm | - | CDS1 | -
phosphatidylglycerolphosphate synthase (1-16:1, 2-18:1), mitochondrial membrane | CDP-diacylglycerol (1-16:1, 2-18:1) + glycerol 3-phosphate -> CMP + 3-(3-sn-phosphatidyl)-sn-glycerol 1-phosphate (1-16:1, 2-18:1) | cytoplasm | - | PGS1 | -
PS decarboxylase (1-16:0, 2-16:1), mitochondrial membrane | phosphatidyl-L-serine (1-16:0, 2-16:1) -> carbon dioxide + phosphatidylethanolamine (1-16:0, 2-16:1) | cytoplasm | - | PSD1 | -
PS decarboxylase (1-16:1, 2-16:1), mitochondrial membrane | phosphatidyl-L-serine (1-16:1, 2-16:1) -> carbon dioxide + phosphatidylethanolamine (1-16:1, 2-16:1) | cytoplasm | - | PSD1 | -
PS decarboxylase (1-18:0, 2-16:1), mitochondrial membrane | phosphatidyl-L-serine (1-18:0, 2-16:1) -> carbon dioxide + phosphatidylethanolamine (1-18:0, 2-16:1) | cytoplasm | - | PSD1 | -
PS decarboxylase (1-18:1, 2-16:1), mitochondrial membrane | phosphatidyl-L-serine (1-18:1, 2-16:1) -> carbon dioxide + phosphatidylethanolamine (1-18:1, 2-16:1) | cytoplasm | - | PSD1 | -
PS decarboxylase (1-16:0, 2-18:1), mitochondrial membrane | phosphatidyl-L-serine (1-16:0, 2-18:1) -> carbon dioxide + phosphatidylethanolamine (1-16:0, 2-18:1) | cytoplasm | - | PSD1 | -
PS decarboxylase (1-16:1, 2-18:1), mitochondrial membrane | phosphatidyl-L-serine (1-16:1, 2-18:1) -> carbon dioxide + phosphatidylethanolamine (1-16:1, 2-18:1) | cytoplasm | - | PSD1 | -
PS decarboxylase (1-18:0, 2-18:1), mitochondrial membrane | phosphatidyl-L-serine (1-18:0, 2-18:1) -> carbon dioxide + phosphatidylethanolamine (1-18:0, 2-18:1) | cytoplasm | - | PSD1 | -
PS decarboxylase (1-18:1, 2-18:1), mitochondrial membrane | phosphatidyl-L-serine (1-18:1, 2-18:1) -> carbon dioxide + phosphatidylethanolamine (1-18:1, 2-18:1) | cytoplasm | - | PSD1 | -
PS decarboxylase (1-16:0, 2-16:1), Golgi membrane | phosphatidyl-L-serine (1-16:0, 2-16:1) -> carbon dioxide + phosphatidylethanolamine (1-16:0, 2-16:1) | cytoplasm | - | PSD2 | -
PS decarboxylase (1-16:1, 2-16:1), Golgi membrane | phosphatidyl-L-serine (1-16:1, 2-16:1) -> carbon dioxide + phosphatidylethanolamine (1-16:1, 2-16:1) | cytoplasm | - | PSD2 | -
PS decarboxylase (1-18:0, 2-16:1), Golgi membrane | phosphatidyl-L-serine (1-18:0, 2-16:1) -> carbon dioxide + phosphatidylethanolamine (1-18:0, 2-16:1) | cytoplasm | - | PSD2 | -
PS decarboxylase (1-18:1, 2-16:1), Golgi membrane | phosphatidyl-L-serine (1-18:1, 2-16:1) -> carbon dioxide + phosphatidylethanolamine (1-18:1, 2-16:1) | cytoplasm | - | PSD2 | -
PS decarboxylase (1-16:0, 2-18:1), Golgi membrane | phosphatidyl-L-serine (1-16:0, 2-18:1) -> carbon dioxide + phosphatidylethanolamine (1-16:0, 2-18:1) | cytoplasm | - | PSD2 | -
PS decarboxylase (1-16:1, 2-18:1), Golgi membrane | phosphatidyl-L-serine (1-16:1, 2-18:1) -> carbon dioxide + phosphatidylethanolamine (1-16:1, 2-18:1) | cytoplasm | - | PSD2 | -
PS decarboxylase (1-18:0, 2-18:1), Golgi membrane | phosphatidyl-L-serine (1-18:0, 2-18:1) -> carbon dioxide + phosphatidylethanolamine (1-18:0, 2-18:1) | cytoplasm | - | PSD2 | -
PS decarboxylase (1-18:1, 2-18:1), Golgi membrane | phosphatidyl-L-serine (1-18:1, 2-18:1) -> carbon dioxide + phosphatidylethanolamine (1-18:1, 2-18:1) | cytoplasm | - | PSD2 | -
PS decarboxylase (1-16:0, 2-16:1), vacuolar membrane | phosphatidyl-L-serine (1-16:0, 2-16:1) -> carbon dioxide + phosphatidylethanolamine (1-16:0, 2-16:1) | cytoplasm | - | PSD2 | -
PS decarboxylase (1-16:1, 2-16:1), vacuolar membrane | phosphatidyl-L-serine (1-16:1, 2-16:1) -> carbon dioxide + phosphatidylethanolamine (1-16:1, 2-16:1) | cytoplasm | - | PSD2 | -
PS decarboxylase (1-18:0, 2-16:1), vacuolar membrane | phosphatidyl-L-serine (1-18:0, 2-16:1) -> carbon dioxide + phosphatidylethanolamine (1-18:0, 2-16:1) | cytoplasm | - | PSD2 | -
PS decarboxylase (1-18:1, 2-16:1), vacuolar membrane | phosphatidyl-L-serine (1-18:1, 2-16:1) -> carbon dioxide + phosphatidylethanolamine (1-18:1, 2-16:1) | cytoplasm | - | PSD2 | -
PS decarboxylase (1-16:0, 2-18:1), vacuolar membrane | phosphatidyl-L-serine (1-16:0, 2-18:1) -> carbon dioxide + phosphatidylethanolamine (1-16:0, 2-18:1) | cytoplasm | - | PSD2 | -
PS decarboxylase (1-16:1, 2-18:1), vacuolar membrane | phosphatidyl-L-serine (1-16:1, 2-18:1) -> carbon dioxide + phosphatidylethanolamine (1-16:1, 2-18:1) | cytoplasm | - | PSD2 | -
PS decarboxylase (1-18:0, 2-18:1), vacuolar membrane | phosphatidyl-L-serine (1-18:0, 2-18:1) -> carbon dioxide + phosphatidylethanolamine (1-18:0, 2-18:1) | cytoplasm | - | PSD2 | -
PS decarboxylase (1-18:1, 2-18:1), vacuolar membrane | phosphatidyl-L-serine (1-18:1, 2-18:1) -> carbon dioxide + phosphatidylethanolamine (1-18:1, 2-18:1) | cytoplasm | - | PSD2 | -
ethanolaminephosphotransferase (1-16:0, 2-16:1), ER membrane | diglyceride (1-16:0, 2-16:1) + CDP-ethanolamine -> H+ + CMP + phosphatidylethanolamine (1-16:0, 2-16:1) | cytoplasm | - | EPT1 | -
PE methyltransferase (1-16:0, 2-16:1), ER membrane | phosphatidylethanolamine (1-16:0, 2-16:1) + S-adenosyl-L-methionine -> H+ + S-adenosyl-L-homocysteine + phosphatidyl-N-methylethanolamine (1-16:0, 2-16:1) | cytoplasm | - | CHO2 or OPI3 | -
phosphatidyl-N-methylethanolamine methyltransferase (1-16:0, 2-16:1), ER membrane | S-adenosyl-L-methionine + phosphatidyl-N-methylethanolamine (1-16:0, 2-16:1) -> H+ + S-adenosyl-L-homocysteine + phosphatidyl-N,N-dimethylethanolamine (1-16:0, 2-16:1) | cytoplasm | - | OPI3 | -
phosphatidyl-N,N-dimethylethanolamine methyltransferase (1-16:0, 2-16:1), ER membrane | S-adenosyl-L-methionine + phosphatidyl-N,N-dimethylethanolamine (1-16:0, 2-16:1) -> H+ + S-adenosyl-L-homocysteine + phosphatidylcholine (1-16:0, 2-16:1) | cytoplasm | - | OPI3 | -
ethanolaminephosphotransferase (1-16:1, 2-16:1), ER membrane | diglyceride (1-16:1, 2-16:1) + CDP-ethanolamine -> H+ + CMP + phosphatidylethanolamine (1-16:1, 2-16:1) | cytoplasm | - | EPT1 | -
PE methyltransferase (1-16:1, 2-16:1), ER membrane | S-adenosyl-L-methionine + phosphatidylethanolamine (1-16:1, 2-16:1) -> H+ + S-adenosyl-L-homocysteine + phosphatidyl-N-methylethanolamine (1-16:1, 2-16:1) | cytoplasm | - | CHO2 or OPI3 | -
phosphatidyl-N-methylethanolamine methyltransferase (1-16:1, 2-16:1), ER membrane | S-adenosyl-L-methionine + phosphatidyl-N-methylethanolamine (1-16:1, 2-16:1) -> H+ + S-adenosyl-L-homocysteine + phosphatidyl-N,N-dimethylethanolamine (1-16:1, 2-16:1) | cytoplasm | - | OPI3 | -
phosphatidyl-N,N-dimethylethanolamine methyltransferase (1-16:1, 2-16:1), ER membrane | S-adenosyl-L-methionine + phosphatidyl-N,N-dimethylethanolamine (1-16:1, 2-16:1) -> H+ + S-adenosyl-L-homocysteine + phosphatidylcholine (1-16:1, 2-16:1) | cytoplasm | - | OPI3 | -
ethanolaminephosphotransferase (1-18:0, 2-16:1), ER membrane | diglyceride (1-18:0, 2-16:1) + CDP-ethanolamine -> H+ + CMP + phosphatidylethanolamine (1-18:0, 2-16:1) | cytoplasm | - | EPT1 | -
PE methyltransferase (1-18:0, 2-16:1), ER membrane | S-adenosyl-L-methionine + phosphatidylethanolamine (1-18:0, 2-16:1) -> H+ + S-adenosyl-L-homocysteine + phosphatidyl-N-methylethanolamine (1-18:0, 2-16:1) | cytoplasm | - | CHO2 or OPI3 | -
phosphatidyl-N-methylethanolamine methyltransferase (1-18:0, 2-16:1), ER membrane | S-adenosyl-L-methionine + phosphatidyl-N-methylethanolamine (1-18:0, 2-16:1) -> H+ + S-adenosyl-L-homocysteine + phosphatidyl-N,N-dimethylethanolamine (1-18:0, 2-16:1) | cytoplasm | - | OPI3 | -
phosphatidyl-N,N-dimethylethanolamine methyltransferase (1-18:0, 2-16:1), ER membrane | S-adenosyl-L-methionine + phosphatidyl-N,N-dimethylethanolamine (1-18:0, 2-16:1) -> H+ + S-adenosyl-L-homocysteine + phosphatidylcholine (1-18:0, 2-16:1) | cytoplasm | - | OPI3 | -
ethanolaminephosphotransferase (1-18:1, 2-16:1), ER membrane | diglyceride (1-18:1, 2-16:1) + CDP-ethanolamine -> H+ + CMP + phosphatidylethanolamine (1-18:1, 2-16:1) | cytoplasm | - | EPT1 | -
PE methyltransferase (1-18:1, 2-16:1), ER membrane | S-adenosyl-L-methionine + phosphatidylethanolamine (1-18:1, 2-16:1) -> H+ + S-adenosyl-L-homocysteine + phosphatidyl-N-methylethanolamine (1-18:1, 2-16:1) | cytoplasm | - | CHO2 or OPI3 | -
ethanolaminephosphotransferase (1-16:0, 2-18:1), ER membrane | diglyceride (1-16:0, 2-18:1) + CDP-ethanolamine -> H+ + CMP + phosphatidylethanolamine (1-16:0, 2-18:1) | cytoplasm | - | EPT1 | -
PE methyltransferase (1-16:0, 2-18:1), ER membrane | S-adenosyl-L-methionine + phosphatidylethanolamine (1-16:0, 2-18:1) -> H+ + S-adenosyl-L-homocysteine + phosphatidyl-N-methylethanolamine (1-16:0, 2-18:1) | cytoplasm | - | CHO2 or OPI3 | -
phosphatidyl-N-methylethanolamine methyltransferase (1-16:0, 2-18:1), ER membrane | S-adenosyl-L-methionine + phosphatidyl-N-methylethanolamine (1-16:0, 2-18:1) -> H+ + S-adenosyl-L-homocysteine + phosphatidyl-N,N-dimethylethanolamine (1-16:0, 2-18:1) | cytoplasm | - | OPI3 | -
phosphatidyl-N,N-dimethylethanolamine methyltransferase (1-16:0, 2-18:1), ER membrane | S-adenosyl-L-methionine + phosphatidyl-N,N-dimethylethanolamine (1-16:0, 2-18:1) -> H+ + S-adenosyl-L-homocysteine + phosphatidylcholine (1-16:0, 2-18:1) | cytoplasm | - | OPI3 | -
ethanolaminephosphotransferase (1-16:1, 2-18:1), ER membrane | diglyceride (1-16:1, 2-18:1) + CDP-ethanolamine -> H+ + CMP + phosphatidylethanolamine (1-16:1, 2-18:1) | cytoplasm | - | EPT1 | -
PE methyltransferase (1-16:1, 2-18:1), ER membrane | S-adenosyl-L-methionine + phosphatidylethanolamine (1-16:1, 2-18:1) -> H+ + S-adenosyl-L-homocysteine + phosphatidyl-N-methylethanolamine (1-16:1, 2-18:1) | cytoplasm | - | CHO2 or OPI3 | -
ethanolaminephosphotransferase (1-18:0, 2-18:1), ER membrane | diglyceride (1-18:0, 2-18:1) + CDP-ethanolamine -> H+ + CMP + phosphatidylethanolamine (1-18:0, 2-18:1) | cytoplasm | - | EPT1 | -
PE methyltransferase (1-18:0, 2-18:1), ER membrane | S-adenosyl-L-methionine + phosphatidylethanolamine (1-18:0, 2-18:1) -> H+ + S-adenosyl-L-homocysteine + phosphatidyl-N-methylethanolamine (1-18:0, 2-18:1) | cytoplasm | - | CHO2 or OPI3 | -
ethanolaminephosphotransferase (1-18:1, 2-18:1), ER membrane | diglyceride (1-18:1, 2-18:1) + CDP-ethanolamine -> H+ + CMP + phosphatidylethanolamine (1-18:1, 2-18:1) | cytoplasm | - | EPT1 | -
PE methyltransferase (1-18:1, 2-18:1), ER membrane | S-adenosyl-L-methionine + phosphatidylethanolamine (1-18:1, 2-18:1) -> H+ + S-adenosyl-L-homocysteine + phosphatidyl-N-methylethanolamine (1-18:1, 2-18:1) | cytoplasm | - | CHO2 or OPI3 | -
cholinephosphotransferase (1-16:0, 2-16:1), ER membrane | diglyceride (1-16:0, 2-16:1) + CDP-choline -> H+ + CMP + phosphatidylcholine (1-16:0, 2-16:1) | cytoplasm | - | EPT1 or CPT1 | -
cholinephosphotransferase (1-16:1, 2-16:1), ER membrane | diglyceride (1-16:1, 2-16:1) + CDP-choline -> H+ + CMP + phosphatidylcholine (1-16:1, 2-16:1) | cytoplasm | - | EPT1 or CPT1 | -
cholinephosphotransferase (1-18:0, 2-16:1), ER membrane | diglyceride (1-18:0, 2-16:1) + CDP-choline -> H+ + CMP + phosphatidylcholine (1-18:0, 2-16:1) | cytoplasm | - | EPT1 or CPT1 | -
cholinephosphotransferase (1-18:1, 2-16:1), ER membrane | diglyceride (1-18:1, 2-16:1) + CDP-choline -> H+ + CMP + phosphatidylcholine (1-18:1, 2-16:1) | cytoplasm | - | EPT1 or CPT1 | -
cholinephosphotransferase (1-16:0, 2-18:1), ER membrane | diglyceride (1-16:0, 2-18:1) + CDP-choline -> H+ + CMP + phosphatidylcholine (1-16:0, 2-18:1) | cytoplasm | - | EPT1 or CPT1 | -
cholinephosphotransferase (1-16:1, 2-18:1), ER membrane | diglyceride (1-16:1, 2-18:1) + CDP-choline -> H+ + CMP + phosphatidylcholine (1-16:1, 2-18:1) | cytoplasm | - | EPT1 or CPT1 | -
cholinephosphotransferase (1-18:0, 2-18:1), ER membrane | diglyceride (1-18:0, 2-18:1) + CDP-choline -> H+ + CMP + phosphatidylcholine (1-18:0, 2-18:1) | cytoplasm | - | EPT1 or CPT1 | -
cholinephosphotransferase (1-18:1, 2-18:1), ER membrane | diglyceride (1-18:1, 2-18:1) + CDP-choline -> H+ + CMP + phosphatidylcholine (1-18:1, 2-18:1) | cytoplasm | - | EPT1 or CPT1 | -
lysoPC acyltransferase (1-16:0, 2-16:1), mitochondrial membrane | 1-acylglycerophosphocholine (16:0) + palmitoleoyl-CoA(4-) -> phosphatidylcholine (1-16:0, 2-16:1) + coenzyme A | cytoplasm | - | - | -
lysoPC acyltransferase (1-16:0, 2-18:1), mitochondrial membrane | 1-acylglycerophosphocholine (16:0) + oleoyl-CoA -> phosphatidylcholine (1-16:0, 2-18:1) + coenzyme A | cytoplasm | - | - | -
lysoPC acyltransferase (1-16:1, 2-16:1), mitochondrial membrane | 1-acylglycerophosphocholine (16:1) + palmitoleoyl-CoA(4-) -> phosphatidylcholine (1-16:1, 2-16:1) + coenzyme A | cytoplasm | - | - | -
lysoPC acyltransferase (1-16:1, 2-18:1), mitochondrial membrane | 1-acylglycerophosphocholine (16:1) + oleoyl-CoA -> phosphatidylcholine (1-16:1, 2-18:1) + coenzyme A | cytoplasm | - | - | -
lysoPC acyltransferase (1-18:0, 2-16:1), mitochondrial membrane | 1-acylglycerophosphocholine (18:0) + palmitoleoyl-CoA(4-) -> phosphatidylcholine (1-18:0, 2-16:1) + coenzyme A | cytoplasm | - | - | -
lysoPC acyltransferase (1-18:0, 2-18:1), mitochondrial membrane | 1-acylglycerophosphocholine (18:0) + oleoyl-CoA -> phosphatidylcholine (1-18:0, 2-18:1) + coenzyme A | cytoplasm | - | - | -
lysoPC acyltransferase (1-18:1, 2-16:1), mitochondrial membrane | 1-acylglycerophosphocholine (18:1) + palmitoleoyl-CoA(4-) -> phosphatidylcholine (1-18:1, 2-16:1) + coenzyme A | cytoplasm | - | - | -
lysoPC acyltransferase (1-18:1, 2-18:1), mitochondrial membrane | 1-acylglycerophosphocholine (18:1) + oleoyl-CoA -> phosphatidylcholine (1-18:1, 2-18:1) + coenzyme A | cytoplasm | - | - | -
PC phospholipase B (1-18:1, 2-18:1), cell envelope | H2O + phosphatidylcholine (1-18:1, 2-18:1) -> H+ + 1-acylglycerophosphocholine (18:1) + oleate | cytoplasm | - | PLB1 | -
PS phospholipase B (1-16:0, 2-16:1), cell envelope | H2O + phosphatidyl-L-serine (1-16:0, 2-16:1) -> H+ + palmitoleate + 1-acylglycerophosphoserine (16:0) | cytoplasm | - | PLB2 or PLB3 | -
LPS phospholipase B (16:0), cell envelope | H2O + 1-acylglycerophosphoserine (16:0) -> H+ + palmitate + sn-glycero-3-phosphoserine | cytoplasm | - | PLB2 or PLB3 | -
PS phospholipase B (1-16:1, 2-16:1), cell envelope | H2O + phosphatidyl-L-serine (1-16:1, 2-16:1) -> H+ + palmitoleate + 1-acylglycerophosphoserine (16:1) | cytoplasm | - | PLB2 or PLB3 | -
LPS phospholipase B (16:1), cell envelope | H2O + 1-acylglycerophosphoserine (16:1) -> H+ + palmitoleate + sn-glycero-3-phosphoserine | cytoplasm | - | PLB2 or PLB3 | -
PS phospholipase B (1-18:0, 2-16:1), cell envelope | H2O + phosphatidyl-L-serine (1-18:0, 2-16:1) -> H+ + palmitoleate + 1-acylglycerophosphoserine (18:0) | cytoplasm | - | PLB2 or PLB3 | -
LPS phospholipase B (18:0), cell envelope | H2O + 1-acylglycerophosphoserine (18:0) -> H+ + stearate + sn-glycero-3-phosphoserine | cytoplasm | - | PLB2 or PLB3 | -
PS phospholipase B (1-18:1, 2-16:1), cell envelope | H2O + phosphatidyl-L-serine (1-18:1, 2-16:1) -> H+ + palmitoleate + 1-acylglycerophosphoserine (18:1) | cytoplasm | - | PLB2 or PLB3 | -
LPS phospholipase B (18:1), cell envelope | H2O + 1-acylglycerophosphoserine (18:1) -> H+ + oleate + sn-glycero-3-phosphoserine | cytoplasm | - | PLB2 or PLB3 | -
PS phospholipase B (1-16:0, 2-18:1), cell envelope | H2O + phosphatidyl-L-serine (1-16:0, 2-18:1) -> H+ + oleate + 1-acylglycerophosphoserine (16:0) | cytoplasm | - | PLB2 or PLB3 | -
PS phospholipase B (1-16:1, 2-18:1), cell envelope | H2O + phosphatidyl-L-serine (1-16:1, 2-18:1) -> H+ + oleate + 1-acylglycerophosphoserine (16:1) | cytoplasm | - | PLB2 or PLB3 | -
PS phospholipase B (1-18:0, 2-18:1), cell envelope | H2O + phosphatidyl-L-serine (1-18:0, 2-18:1) -> H+ + oleate + 1-acylglycerophosphoserine (18:0) | cytoplasm | - | PLB2 or PLB3 | -
PS phospholipase B (1-18:1, 2-18:1), cell envelope | H2O + phosphatidyl-L-serine (1-18:1, 2-18:1) -> H+ + oleate + 1-acylglycerophosphoserine (18:1) | cytoplasm | - | PLB2 or PLB3 | -
PI phospholipase B (1-16:0, 2-16:1), cell envelope | 1-phosphatidyl-1D-myo-inositol (1-16:0, 2-16:1) + H2O -> H+ + palmitoleate + 1-acylglycerophosphoinositol (16:0) | cytoplasm | - | PLB3 | -
LPI phospholipase B (16:0), cell envelope | H2O + 1-acylglycerophosphoinositol (16:0) -> 2 H+ + palmitate + 1-(sn-glycero-3-phospho)-1D-myo-inositol | cytoplasm | - | PLB3 | -
PI phospholipase B (1-16:1, 2-16:1), cell envelope | 1-phosphatidyl-1D-myo-inositol (1-16:1, 2-16:1) + H2O -> H+ + palmitoleate + 1-acylglycerophosphoinositol (16:1) | cytoplasm | - | PLB3 | -
LPI phospholipase B (16:1), cell envelope | H2O + 1-acylglycerophosphoinositol (16:1) -> 2 H+ + palmitoleate + 1-(sn-glycero-3-phospho)-1D-myo-inositol | cytoplasm | - | PLB3 | -
PI phospholipase B (1-18:0, 2-16:1), cell envelope | 1-phosphatidyl-1D-myo-inositol (1-18:0, 2-16:1) + H2O -> H+ + palmitoleate + 1-acylglycerophosphoinositol (18:0) | cytoplasm | - | PLB3 | -
LPI phospholipase B (18:0), cell envelope | H2O + 1-acylglycerophosphoinositol (18:0) -> 2 H+ + stearate + 1-(sn-glycero-3-phospho)-1D-myo-inositol | cytoplasm | - | PLB3 | -
PI phospholipase B (1-18:1, 2-16:1), cell envelope | 1-phosphatidyl-1D-myo-inositol (1-18:1, 2-16:1) + H2O -> H+ + palmitoleate + 1-acylglycerophosphoinositol (18:1) | cytoplasm | - | PLB3 | -
LPI phospholipase B (18:1), cell envelope | H2O + 1-acylglycerophosphoinositol (18:1) -> 2 H+ + oleate + 1-(sn-glycero-3-phospho)-1D-myo-inositol | cytoplasm | - | PLB3 | -
PI phospholipase B (1-16:0, 2-18:1), cell envelope | 1-phosphatidyl-1D-myo-inositol (1-16:0, 2-18:1) + H2O -> H+ + oleate + 1-acylglycerophosphoinositol (16:0) | cytoplasm | - | PLB3 | -
PI phospholipase B (1-16:1, 2-18:1), cell envelope | 1-phosphatidyl-1D-myo-inositol (1-16:1, 2-18:1) + H2O -> H+ + oleate + 1-acylglycerophosphoinositol (16:1) | cytoplasm | - | PLB3 | -
PI phospholipase B (1-18:0, 2-18:1), cell envelope | 1-phosphatidyl-1D-myo-inositol (1-18:0, 2-18:1) + H2O -> H+ + oleate + 1-acylglycerophosphoinositol (18:0) | cytoplasm | - | PLB3 | -
PI phospholipase B (1-18:1, 2-18:1), cell envelope | 1-phosphatidyl-1D-myo-inositol (1-18:1, 2-18:1) + H2O -> H+ + oleate + 1-acylglycerophosphoinositol (18:1) | cytoplasm | - | PLB3 | -
PG phospholipase C (1-16:0, 2-16:1), mitochondrial membrane | H2O + phosphatidylglycerol (1-16:0, 2-16:1) -> 2 H+ + glycerol 3-phosphate + diglyceride (1-16:0, 2-16:1) | cytoplasm | - | PGC1 | -
PG phospholipase C (1-16:1, 2-16:1), mitochondrial membrane | H2O + phosphatidylglycerol (1-16:1, 2-16:1) -> 2 H+ + glycerol 3-phosphate + diglyceride (1-16:1, 2-16:1) | cytoplasm | - | PGC1 | -
PG phospholipase C (1-18:0, 2-16:1), mitochondrial membrane | H2O + phosphatidylglycerol (1-18:0, 2-16:1) -> 2 H+ + glycerol 3-phosphate + diglyceride (1-18:0, 2-16:1) | cytoplasm | - | PGC1 | -
PG phospholipase C (1-18:1, 2-16:1), mitochondrial membrane | H2O + phosphatidylglycerol (1-18:1, 2-16:1) -> 2 H+ + glycerol 3-phosphate + diglyceride (1-18:1, 2-16:1) | cytoplasm | - | PGC1 | -
PG phospholipase C (1-16:0, 2-18:1), mitochondrial membrane | H2O + phosphatidylglycerol (1-16:0, 2-18:1) -> 2 H+ + glycerol 3-phosphate + diglyceride (1-16:0, 2-18:1) | cytoplasm | - | PGC1 | -
PG phospholipase C (1-16:1, 2-18:1), mitochondrial membrane | H2O + phosphatidylglycerol (1-16:1, 2-18:1) -> 2 H+ + glycerol 3-phosphate + diglyceride (1-16:1, 2-18:1) | cytoplasm | - | PGC1 | -
PC phospholipase D (1-16:1, 2-16:1), cell envelope | H+ + H2O + phosphatidylcholine (1-16:1, 2-16:1) -> choline + phosphatidate (1-16:1, 2-16:1) | cytoplasm | - | SPO14 | -
CTP:phosphatidate cytidyltransferase | CTP + H+ + phosphatidate <-> diphosphate + CDP-diacylglycerol | cytoplasm | - | TAM41 | -